De Novo Triacylglycerol Biosynthesis TG(15:0/18:1(11Z)/22:5(7Z,10Z,13Z,16Z,19Z)) (SMP0017177, PW018052)

Organism: Homo sapiens
Category: Metabolic

Summary:
A triglyceride (TG, triacylglycerol, TAG, or triacylglyceride) is an ester derived from glycerol and three fatty acids. Triglycerides are the main constituents of body fat in humans and other animals, as well as vegetable fat. They are also present in the blood to enable the bidirectional transference of adipose fat and blood glucose from the liver, and are a major component of human skin oils. (Wikipedia) De novo biosynthesis of triglycerides is also known as the phosphatidic acid pathway, and it is mainly associated with the liver and adipose tissue. All membrane-localized enzymes are coloured dark green in the image. First, dihydroxyacetone phosphate (or glycerone phosphate) from glycolysis is used by the cytosolic enzyme glycerol-3-phosphate dehydrogenase [NAD(+)] to synthesize sn-glycerol 3-phosphate. Second, the mitochondrial outer membrane enzyme glycerol-3-phosphate acyltransferase esterifies an acyl-group to the sn-1 position of sn-glycerol 3-phosphate to form 1-acyl-sn-glycerol 3-phosphate (lysophosphatidic acid or LPA). The next three steps are localized to the endoplasmic reticulum membrane. The enzyme 1-acyl-sn-glycerol-3-phosphate acyltransferase converts LPA into phosphatidic acid (1,2-diacyl-sn-glycerol 3-phosphate) by esterifying an acyl-group to the sn-2 position of the glycerol backbone. Next, magnesium-dependent phosphatidate phosphatase catalyzes the conversion of phosphatidic acid into diacylglycerol. Last, the enzyme diacylglycerol O-acyltransferase synthesizes triacylglycerol from diacylglycerol and a fatty acyl-CoA.

Reactions and transport:
1. NADH + Dihydroxyacetone phosphate + Hydrogen Ion => NAD + Glycerol 3-phosphate; enzyme: Glycerol-3-phosphate dehydrogenase [NAD(+)], cytoplasmic (GPD1)
2. Pentadecanoyl-CoA + Glycerol 3-phosphate => Coenzyme A + LPA(15:0/0:0); enzyme: Glycerol-3-phosphate acyltransferase 1, mitochondrial (GPAM)
3. LPA(15:0/0:0) + cis-Vaccenoyl-CoA => Coenzyme A + PA(15:0/18:1(11Z)); enzyme: 1-acyl-sn-glycerol-3-phosphate acyltransferase alpha (AGPAT1)
4. Water + PA(15:0/18:1(11Z)) => DG(15:0/18:1(11Z)/0:0) + Phosphate; enzyme: Phosphatidate phosphatase LPIN1 (LPIN1)
5. Clupanodonoyl-CoA + DG(15:0/18:1(11Z)/0:0) => Coenzyme A + TG(15:0/18:1(11Z)/22:5(7Z,10Z,13Z,16Z,19Z)); enzyme: Diacylglycerol O-acyltransferase 1 (DGAT1)

Linked pathways:
Glycolysis via Dihydroxyacetone phosphate

Proteins:
Glycerol-3-phosphate acyltransferase 1, mitochondrial (GPAM, Q9HCL2); Glycerol-3-phosphate dehydrogenase [NAD(+)], cytoplasmic (GPD1, P21695); 1-acyl-sn-glycerol-3-phosphate acyltransferase alpha (AGPAT1, Q99943); Diacylglycerol O-acyltransferase 1 (DGAT1, O75907); Phosphatidate phosphatase LPIN1 (LPIN1, Q14693)

Metabolites:
Clupanodonoyl-CoA; Coenzyme A; DG(15:0/18:1(11Z)/0:0); Dihydroxyacetone phosphate; Glycerol 3-phosphate; Hydrogen Ion; LPA(15:0/0:0); NAD; NADH; PA(15:0/18:1(11Z)); Pentadecanoyl-CoA; Phosphate; TG(15:0/18:1(11Z)/22:5(7Z,10Z,13Z,16Z,19Z)); Water; cis-Vaccenoyl-CoA

References:
PMID 18238778, PMID 21873652, PMID 16214399, PMID 8944226, PMID 24549054, PMID 7772607, PMID 14702039, PMID 17974005